Prokaryote_Universal (emmamglass/reconstructor): salvianin biosynthesis
Organism: an organism or community that the file does not name
3 reactions.
The model file names no subsystems; reactions are grouped by the subsystem or pathway that their identifiers have in BiGG, VMH, KEGG or MetaCyc, so a group may be only a fragment of its pathway.

1. RXN-8138, EC 2.3.1.-
   Caffeoyl-CoA + pelargonidin-3,5-di-O-beta-D-glucoside <=> CoA + Bisdemalonylsalvianin  (cytosol)

2. RXN-8140, EC 2.4.1.-
   pelargonidin 3-O-beta-D-caffeoylglucoside + UDP-GLUCOSE => UDP + Bisdemalonylsalvianin  (cytosol)

3. RXN-8140, EC 2.4.1.-
   UDP-glucose + pelargonidin 3-O-beta-D-caffeoylglucoside => UDP + Bisdemalonylsalvianin  (cytosol)